One subsystem of filtered-Reactions.tbl (DriesClose/Validation-PaRMMoSaHN), a genome-scale metabolic model of an organism or community that the file does not name: 3 reactions and 1 gene.

1. Uroporphyrinogen-III carboxy-lyase, EC 4.1.1.37
   4 H+ + UroporphyrinogenIII => 4 CO2 + CoproporphyrinogenIII  (cytosol)
   KEGG R03197; MetaNetX MNXR105140

2. Uroporphyrinogen I carboxy-lyase, EC 4.1.1.37
   4 H+ + UroporphyrinogenI => 4 CO2 + CoproporphyrinogenI  (cytosol)
   KEGG R04972; MetaNetX MNXR105141

3. coproporphyrin ferrochelatase, EC 4.99.1.9
   Fe2+ + Coproporphyrin III => 2 H+ + Fe-coproporphyrin III  (cytosol)
   Genes: MAHDIM_08505

Subsystem: heme b biosynthesis IV (Gram-positive bacteria)